One subsystem of KBase model GCF_001518815.1, a genome-scale metabolic model of Pseudomonas oryzihabitans: 9 reactions and 9 genes.
The model file names no subsystems; reactions are grouped by the subsystem or pathway that their identifiers have in BiGG, VMH, KEGG or MetaCyc, so a group may be only a fragment of its pathway.

reaction | equation | compartment | EC | gene rule | PMID
D-xylose aldose-ketose-isomerase | Xylose ⇌ D-Lyxulose | cytosol | 5.3.1.5 | APT59_RS01495 | -
ATP:D-xylulose 5-phosphotransferase | ATP + D-Lyxulose ⇌ ADP + H+ + D-Xylulose5-phosphate | cytosol | 2.7.1.17 | APT59_RS06830 | -
UTP:alpha-D-glucose-1-phosphate uridylyltransferase | UTP + Glucose-1-phosphate ⇌ PPi + UDP-glucose | cytosol | 2.7.7.9 | APT59_RS10285 | -
D-Xylonate hydro-lyase | D-Xylonate → H2O + 2-Dehydro-3-deoxy-D-xylonate | cytosol | 4.2.1.82 | APT59_RS17490 | -
2,5-dioxopentanoate:NADP+ 5-oxidoreductase | H2O + NADP + 2,5-Dioxopentanoate → NADPH + 2-Oxoglutarate + 2 H+ | cytosol | 1.2.1.26, 1.2.1.3 | APT59_RS15615 | -
D-altronate hydro-lyase (2-dehydro-3-deoxy-D-gluconate-forming) | D-Altronate → H2O + 2-keto-3-deoxygluconate | cytosol | 4.2.1.7 | APT59_RS12530 | -
D-Mannonate:NAD+ 5-oxidoreductase | NAD + D-Mannonate ⇌ NADH + H+ + D-Fructuronate | cytosol | 1.1.1.57 | APT59_RS12545 | -
L-Arabitol:NADP+ 1-oxidoreductase | NADP + L-Lyxitol ⇌ NADPH + H+ + L-Arabinose | cytosol | 1.1.1.21 | APT59_RS01105 | -
D-mannonate hydro-lyase | D-Mannonate → H2O + 2-keto-3-deoxygluconate | cytosol | 4.2.1.8 | APT59_RS12540 | -

Genes: APT59_RS06830, APT59_RS01495, APT59_RS10285, APT59_RS17490, APT59_RS15615, APT59_RS12530, APT59_RS12545, APT59_RS01105, APT59_RS12540

Subsystem: Pentose and glucuronate interconversions